ecoli_k12 (kshitijtandon/fisabio-gapseq-workshop): PWY1
Organism: an organism or community that the file does not name
4 reactions and 2 genes.

1. Ferrocytochrome-c:oxygen oxidoreductase, EC 1.9.3.1
   4 H+ + O2 + 4 Cytochrome c2+ => 2 H2O + 4 Cytochrome c3+  (cytosol)
   Genes: NP_414965.1

2. Ferrocytochrome c2:oxygen oxidoreductase, EC 1.9.3.1
   8 H+ [cytosol] + O2 [cytosol] + 4 Ferrocytochrome c2 [cytosol] => 2 H2O [cytosol] + 4 H+ [extracellular space] + 4 Ferricytochrome c2 [cytosol]
   Genes: NP_414964.1 and NP_414965.1

3. cytochrome-c oxidase (H+/e- = 2), EC 1.9.3.1
   6 H+ [cytosol] + 0.5 O2 [cytosol] + 2 Cytochrome c2+ [cytosol] => H2O [cytosol] + 2 Cytochrome c3+ [cytosol] + 4 H+ [extracellular space]
   Genes: NP_414964.1 and NP_414965.1

4. cytochrome-c oxidase (2 protons translocated), EC 1.9.3.1
   4 H+ [cytosol] + 0.5 O2 [cytosol] + 2 Cytochrome c2+ [cytosol] => H2O [cytosol] + 2 Cytochrome c3+ [cytosol] + 2 H+ [extracellular space]
   Genes: NP_414964.1 and NP_414965.1